One subsystem of Path2Models BMID000000142660, a genome-scale metabolic model of Paenibacillus polymyxa M1: 4 reactions and 4 genes.
The model assigns no subsystems; reactions are grouped by the KEGG pathway of their KEGG reaction, so a group may be only a fragment of its pathway. Arrows are two-way because the pipeline did not curate directions.

- H(+) + D-alanyl-D-alanine + ADP + phosphate <=> 2 D-alanine zwitterion + ATP in the intracellular. D-alanine:D-alanine ligase (ADP-forming) (EC 6.3.2.4), encoded by PPM_0746 or PPM_2322.
- H(+) + undecaprenyldiphosphonato-N-acetyl-(N-acetylglucosaminyl)muramoyl-L-alanyl-gamma-D-glutamyl-L-lysyl-D-alanyl-D-alanine + UDP <=> undecaprenyldiphosphonato-N-acetylmuramoyl-L-alanyl-D-gamma-glutamyl-L-lysyl-D-alanyl-D-alanine + UDP-N-acetyl-alpha-D-glucosamine(2-) in the intracellular. UDP-N-acetyl-D-glucosamine:N-acetyl-alpha-D-muramyl(oyl-L-Ala-gamma-D-Glu-L-Lys-D-Ala-D-Ala)-diphosphoundecaprenol 4-beta-N-acetylglucosaminlytransferase (EC 2.4.1.227), encoded by PPM_0520.
- UDP-N-acetyl-alpha-D-glucosamine(2-) + phosphoenolpyruvate <=> UDP-N-acetyl-3-O-(1-carboxylatovinyl)-alpha-D-glucosamine + phosphate in the intracellular. Phosphoenolpyruvate:UDP-N-acetyl-D-glucosamine 1-carboxyvinyl-transferase (EC 2.5.1.7), encoded by PPM_0134.
- H(+) + N-acetylmuramoyl-L-alanyl-D-glutamyl-meso-2,6-diaminopimelyl-D-alanyl-D-alanine-diphosphoundecaprenyl-N-acetylglucosamine + UDP <=> N-acetylmuramoyl-L-alanyl-D-glutamyl-meso-2,6-diaminopimelyl-D-alanyl-D-alanine-diphosphoundecaprenol + UDP-N-acetyl-alpha-D-glucosamine(2-) in the intracellular. UDP-N-acetyl-D-glucosamine:undecaprenyl-diphospho-N-acetylmuramoyl-L-alanyl-gamma-D-glutamyl-meso-2,6-diaminopimeloyl-D-alanyl-D-alanine 4-beta-N-acetylglucosaminlytransferase (EC 2.4.1.227), encoded by PPM_0520.

Subsystem: Peptidoglycan biosynthesis